A KEGG organism pathway
Organism: Escherichia coli O111:H- 11128 (EHEC) (Prokaryotes > Bacteria > Enterobacteria > Escherichia)
Projected from a reference pathway through KEGG orthologs, so not all of it need apply to this organism.

[Reactions]
* sn-Glycerol 3-phosphate => 1-Acyl-sn-glycerol 3-phosphate. sn-Glycerol 3-phosphate + Acyl-CoA <=> 1-Acyl-sn-glycerol 3-phosphate + CoA (R00851, EC 2.3.1.15). Catalysed by glycerol-3-phosphate O-acyltransferase: plsB (ECO111_4864).
* 1-Acyl-sn-glycerol 3-phosphate => Phosphatidate. Phosphatidate + CoA <=> 1-Acyl-sn-glycerol 3-phosphate + Acyl-CoA (R02241, EC 2.3.1.51). Catalysed by 1-acyl-sn-glycerol-3-phosphate acyltransferase: plsC (ECO111_3844).
* Glycerol => sn-Glycerol 3-phosphate. ATP + Glycerol <=> ADP + sn-Glycerol 3-phosphate (R00847, EC 2.7.1.30). Catalysed by glycerol kinase: glpK (ECO111_4749).
* Acyl phosphate + sn-Glycerol 3-phosphate => 1-Acyl-sn-glycerol 3-phosphate. Acyl phosphate + sn-Glycerol 3-phosphate <=> 1-Acyl-sn-glycerol 3-phosphate + Orthophosphate (R12241, EC 2.3.1.275). Catalysed by acyl phosphate:glycerol-3-phosphate acyltransferase: ygiH (ECO111_3882).
* 1,2-Diacyl-sn-glycerol => Phosphatidate. ATP + 1,2-Diacyl-sn-glycerol <=> ADP + Phosphatidate (R02240, EC 2.7.1.107). Catalysed by diacylglycerol kinase (ATP): ECO111_1222, dgkA (ECO111_4865).
* Digalactosyl-diacylglycerol => 1,2-Diacyl-3-beta-D-galactosyl-sn-glycerol. Digalactosyl-diacylglycerol + H2O <=> 1,2-Diacyl-3-beta-D-galactosyl-sn-glycerol + D-Galactose (R04470, EC 3.2.1.22). Catalysed by alpha-galactosidase: melA (ECO111_4989).
* Glycerol <=> Glycerone. Glycerol + NAD+ <=> Glycerone + NADH + H+ (R01034, EC 1.1.1.6). Catalysed by glycerol dehydrogenase: gldA (ECO111_4771).
* Glycerone => Glycerone phosphate. Phosphoenolpyruvate + Glycerone <=> Pyruvate + Glycerone phosphate (R01012, EC 2.7.1.121). Catalysed by phosphoenolpyruvate---glycerone phosphotransferase subunit DhaK: dhaK (ECO111_1529); phosphoenolpyruvate---glycerone phosphotransferase subunit DhaL: dhaL (ECO111_1528); phosphoenolpyruvate---glycerone phosphotransferase subunit DhaM: dhaH (ECO111_1527).
* D-Glycerate => 2-Phospho-D-glycerate. D-Glycerate + ATP <=> 2-Phospho-D-glycerate + ADP (R08572, EC 2.7.1.165). Catalysed by glycerate 2-kinase: glxK (ECO111_0546), garK (ECO111_3946).
* Glycerol <=> D-Glyceraldehyde. Glycerol + NADP+ <=> D-Glyceraldehyde + NADPH + H+ (R01041, EC 1.1.1.2). Catalysed by alcohol dehydrogenase (NADP+): yahK (ECO111_0364).
* Acyl-[acyl-carrier protein] => Acyl phosphate. Acyl-[acyl-carrier protein] + Orthophosphate <=> Acyl phosphate + Acyl-carrier protein (R12240, EC 2.3.1.274). Catalysed by phosphate acyltransferase: plsX (ECO111_1367).

[Compounds on the reference map, across all species]
UDP-glucose; Acyl-CoA; sn-Glycerol 3-phosphate; D-Glucose 1-phosphate; Glycerone phosphate; Glycerol; Fatty acid; Acyl-[acyl-carrier protein]; Glycerone; 3-Phospho-D-glycerate; D-Glycerate; Phosphatidate; Triacylglycerol; D-Glyceraldehyde; 2-Phospho-D-glycerate; 1,2-Diacyl-sn-glycerol; 1-Acyl-sn-glycerol 3-phosphate; 3-Hydroxypropanal; 1-Acylglycerol; Acyl phosphate; Propane-1,3-diol; 1,2-Diacyl-3-beta-D-galactosyl-sn-glycerol; 3-D-Glucosyl-1,2-diacylglycerol; 2-Acyl-3-O-(beta-D-galactosyl)-sn-glycerol; 1,2-Diacyl-3-[3-(alpha-D-N-acetylneuraminyl)-beta-D-galactosyl]-sn-glycerol; 3-beta-D-Galactosyl-sn-glycerol; Digalactosyl-diacylglycerol; Acyl1-monogalactosyl-diacylglycerol; Diglucosyldiacylglycerol; Glycerophosphoglycoglycerolipid; Lipoteichoic acid; 1,2-Diacyl-3-alpha-D-glucosyl-sn-glycerol; alpha-Kojibiosyldiacylglycerol; UDP-6-sulfoquinovose; Sulfoquinovosyldiacylglycerol; Glycerophosphoglycoglycerolipid; Lipoteichoic acid; 1,2-Diacyl-3-O-[beta-D-galactosyl-(1->6)-beta-D-galactosyl]-sn-glycerol

This pathway is Glycerolipid metabolism - Escherichia coli O111:H- 11128 (EHEC).
KEGG pathway eoi00561
Class: Metabolism > Lipid metabolism

[Related pathways]
* Glycolysis / Gluconeogenesis; Fatty acid degradation; Glycerophospholipid metabolism
